Cardiolipin Biosynthesis CL(i-15:0/18:2(9Z,11Z)/21:0/i-21:0) (PW244156)

Organism: Homo sapiens
Category: Metabolic

Description
Cardiolipin (CL) is an important component of the inner mitochondrial membrane where it constitutes about 20% of the total lipid composition. It is essential for the optimal function of numerous enzymes that are involved in mitochondrial energy metabolism (Wikipedia). Cardiolipin biosynthesis occurs mainly in the mitochondria, but there also exists an alternative synthesis route for CDP-diacylglycerol that takes place in the endoplasmic reticulum. This second route may supplement this pathway. All membrane-localized enzymes are coloured dark green in the image. First, dihydroxyacetone phosphate (or glycerone phosphate) from glycolysis is used by the cytosolic enzyme glycerol-3-phosphate dehydrogenase [NAD(+)] to synthesize sn-glycerol 3-phosphate. Second, the mitochondrial outer membrane enzyme glycerol-3-phosphate acyltransferase esterifies an acyl-group to the sn-1 position of sn-glycerol 3-phosphate to form 1-acyl-sn-glycerol 3-phosphate (lysophosphatidic acid or LPA). Third, the enzyme 1-acyl-sn-glycerol-3-phosphate acyltransferase converts LPA into phosphatidic acid (PA or 1,2-diacyl-sn-glycerol 3-phosphate) by esterifying an acyl-group to the sn-2 position of the glycerol backbone. PA is then transferred to the inner mitochondrial membrane to continue cardiolipin synthesis. Fourth, magnesium-dependent phosphatidate cytidylyltransferase catalyzes the conversion of PA into CDP-diacylglycerol. Fifth, CDP-diacylglycerol--glycerol-3-phosphate 3-phosphatidyltransferase synthesizes phosphatidylglycerophosphate (PGP). Sixth, phosphatidylglycerophosphatase and protein-tyrosine phosphatase dephosphorylates PGP to form phosphatidylglycerol (PG). Last, cardiolipin synthase catalyzes the synthesis of cardiolipin by transferring a phosphatidyl group from a second CDP-diacylglycerol to PG. It requires a divalent metal cation cofactor.

Proteins
Glycerol-3-phosphate dehydrogenase [NAD(+)], cytoplasmic (GPD1, P21695); 1-Acyl-sn-glycerol-3-phosphate acyltransferase epsilon (AGPAT5, Q9NUQ2); Phosphatidate cytidylyltransferase 2 (CDS2, O95674); CDP-diacylglycerol--glycerol-3-phosphate 3-phosphatidyltransferase, mitochondrial (PGS1, Q32NB8); Phosphatidylglycerophosphatase and protein-tyrosine phosphatase 1 (PTPMT1, Q8WUK0); Cardiolipin synthase (CRLS1, Q9UJA2); Glycerol-3-phosphate acyltransferase

Genes in the diagram
GPAM

Metabolites
(9Z,11Z)-Octadecadienoyl-CoA; CDP-DG(i-15:0/18:2(9Z,11Z)); Coenzyme A; Cytidine monophosphate; Cytidine triphosphate; Dihydroxyacetone phosphate; Glycerol 3-phosphate; Hydrogen Ion; Isopentadecanoyl-CoA; LysoPA(i-15:0/0:0); NAD; NADH; PG(16:0/16:0); Phosphate; Pyrophosphate; Water

Reactions among these elements
1. Dihydroxyacetone phosphate + NADH => Glycerol 3-phosphate + NAD; catalyst: Glycerol-3-phosphate dehydrogenase [NAD(+)], cytoplasmic (GPD1)
2. Isopentadecanoyl-CoA + Glycerol 3-phosphate => Coenzyme A + LysoPA(i-15:0/0:0); catalyst: Glycerol-3-phosphate acyltransferase

References
PMID 16678169, PMID 21173190, PMID 22409430, PMID 18238778, PMID 16460752